Anaplerotic Reactions in an organism or community that the file does not name
Subsystem of D3R19 (sirno/niche_expansion_data), a genome-scale metabolic model of an organism or community that the file does not name. It holds 7 reactions and 9 genes.
The model file names no subsystems; reactions are grouped by the subsystem or pathway that their identifiers have in BiGG, VMH, KEGG or MetaCyc, so a group may be only a fragment of its pathway.

1. Isocitrate lyase (ICL), EC 4.1.3.1
   Isocitrate => Glyoxylate + Succinate  (cytosol)
   Genes: SEED_fig_6666666_289145_peg_3046

2. Malate synthase (MALS), EC 2.3.3.9
   Acetyl-CoA + Glyoxylate + H2O => CoA + H+ + L-Malate  (cytosol)
   Genes: SEED_fig_6666666_289145_peg_3047

3. Malic enzyme (NADP) (ME2), EC 1.1.1.40
   L-Malate + NADP+ => CO2 + NADPH + Pyruvate  (cytosol)
   Genes: SEED_fig_6666666_289145_peg_3150

4. Inorganic diphosphatase (PPA), EC 3.6.1.1
   H2O + Diphosphate => H+ + 2 Phosphate  (cytosol)
   Genes: SEED_fig_6666666_289145_peg_2259 or SEED_fig_6666666_289145_peg_2589 or SEED_fig_6666666_289145_peg_67

5. Inorganic triphosphatase (PPA2), EC 3.6.1.25
   H2O + Inorganic triphosphate => H+ + Phosphate + Diphosphate  (cytosol)
   Genes: SEED_fig_6666666_289145_peg_2259 or SEED_fig_6666666_289145_peg_2589

6. Phosphoenolpyruvate carboxylase (PPC), EC 4.1.1.31
   CO2 + H2O + Phosphoenolpyruvate => H+ + Oxaloacetate + Phosphate  (cytosol)
   Genes: SEED_fig_6666666_289145_peg_2214

7. Phosphoenolpyruvate carboxykinase (PPCK), EC 4.1.1.49
   ATP + Oxaloacetate => ADP + CO2 + Phosphoenolpyruvate  (cytosol)
   Genes: SEED_fig_6666666_289145_peg_1240 or SEED_fig_6666666_289145_peg_2053